Pathway: Fructose and mannose metabolism - Flavobacterium psychrophilum FPG101
KEGG pathway fpy00051
Organism: Flavobacterium psychrophilum FPG101 (Prokaryotes > Bacteria > Bacteroidota > Flavobacterium)
The steps and any description are KEGG's general ones. This genome's genes are matched to them by orthology.
Class: Metabolism > Carbohydrate metabolism

## GDP-Man biosynthesis, Fru-6P => GDP-Man (module M01000, complete in this genome)
1) D-Fructose 6-phosphate <=> D-Mannose 6-phosphate. D-Mannose 6-phosphate <=> D-Fructose 6-phosphate (R00772, EC 5.3.1.8). Catalysed by mannose-6-phosphate isomerase: FPG101_04970.
2) D-Mannose 6-phosphate <=> D-Mannose 1-phosphate (R01818, EC 5.4.2.8). Catalysed by phosphomannomutase: FPG101_07565.
3) D-Mannose 1-phosphate => GDP-mannose. GTP + D-Mannose 1-phosphate <=> Diphosphate + GDP-mannose (R00885, EC 2.7.7.13). Catalysed by mannose-1-phosphate guanylyltransferase: FPG101_11490.

## GDP-6-deoxy-Tal biosynthesis, GDP-Man => GDP-6-deoxy-Tal (module M01019, complete in this genome)
1) GDP-mannose => GDP-4-dehydro-6-deoxy-D-mannose. GDP-mannose <=> GDP-4-dehydro-6-deoxy-D-mannose + H2O (R00888, EC 4.2.1.47). Catalysed by GDPmannose 4,6-dehydratase: FPG101_05730.
2) GDP-4-dehydro-6-deoxy-D-mannose => GDP-6-deoxy-D-talose. GDP-6-deoxy-D-talose + NAD+ <=> GDP-4-dehydro-6-deoxy-D-mannose + NADH + H+ (R03396, EC 1.1.1.135). Catalysed by GDP-6-deoxy-D-talose 4-dehydrogenase: FPG101_05725. Alternatively: GDP-6-deoxy-D-talose + NADP+ <=> GDP-4-dehydro-6-deoxy-D-mannose + NADPH + H+ (R03398, EC 1.1.1.135). Catalysed by GDP-6-deoxy-D-talose 4-dehydrogenase: FPG101_05725.

## Further reactions
* D-Fructose 6-phosphate => D-Fructose 1,6-bisphosphate. ATP + D-Fructose 6-phosphate <=> ADP + D-Fructose 1,6-bisphosphate (R00756, EC 2.7.1.11). Catalysed by 6-phosphofructokinase 1: FPG101_05865.
* D-Fructose 1,6-bisphosphate => D-Fructose 6-phosphate. D-Fructose 1,6-bisphosphate + H2O <=> D-Fructose 6-phosphate + Orthophosphate (R00762, EC 3.1.3.11). Catalysed by fructose-1,6-bisphosphatase I: FPG101_01665.
* D-Fructose 1,6-bisphosphate <=> D-Glyceraldehyde 3-phosphate. D-Fructose 1,6-bisphosphate <=> Glycerone phosphate + D-Glyceraldehyde 3-phosphate (R01068, EC 4.1.2.13). Catalysed by fructose-bisphosphate aldolase, class II: FPG101_01790.
* D-Glyceraldehyde 3-phosphate <=> Glycerone phosphate (R01015, EC 5.3.1.1). Catalysed by triosephosphate isomerase (TIM): FPG101_09460.
* D-Fructose 1-phosphate <=> Glycerone phosphate + D-Glyceraldehyde (R02568, EC 4.1.2.13). Catalysed by fructose-bisphosphate aldolase, class II: FPG101_01790.
* D-Allose 6-phosphate <=> D-Allulose 6-phosphate (R09030, EC 5.3.1.6). Catalysed by ribose 5-phosphate isomerase B: FPG101_13120.

## Modules complete in this genome
* GDP-Man biosynthesis, Fru-6P => GDP-Man (M01000)
* GDP-6-deoxy-Tal biosynthesis, GDP-Man => GDP-6-deoxy-Tal (M01019)
